One subsystem of Path2Models BMID000000141294, a genome-scale metabolic model of Bifidobacterium animalis subsp. lactis (strain DSM 10140 / JCM 10602 / LMG 18314): 15 reactions and 13 genes.
The model assigns no subsystems; reactions are grouped by the KEGG pathway of their KEGG reaction, so a group may be only a fragment of its pathway. Arrows are two-way because the pipeline did not curate directions.

- D-fructofuranose 1,6-bisphosphate(4-) ⇌ D-glyceraldehyde 3-phosphate + glycerone phosphate in the intracellular. D-fructose-1,6-bisphosphate D-glyceraldehyde-3-phosphate-lyase (glycerone-phosphate-forming) (EC 4.1.2.13), encoded by fbaA [Balat_0128]. KEGG R01068, R01070.
- sedoheptulose 7-phosphate(2-) + D-glyceraldehyde 3-phosphate ⇌ D-xylulose 5-phosphate(2-) + D-ribose 5-phosphate in the intracellular. Sedoheptulose-7-phosphate:D-glyceraldehyde-3-phosphate glycolaldehyde transferase (EC 2.2.1.1), encoded by tkt [Balat_0842]. KEGG R01641.
- H(+) + AMP + 5-phosphoribosyl diphosphate ⇌ ATP + D-ribose 5-phosphate in the intracellular. ATP:D-ribose-5-phosphate diphosphotransferase (EC 2.7.6.1), encoded by BALAT_RS03665 [Balat_0742] or BALAT_RS07410 [Balat_1500]. KEGG R01049.
- H(+) + ADP + D-ribose 5-phosphate ⇌ ATP + beta-D-ribose in the intracellular. ATP:D-ribose 5-phosphotransferase (EC 2.7.1.15), encoded by BALAT_RS07415 [Balat_1501]. KEGG R01051.
- D-ribulose 5-phosphate(2-) ⇌ D-ribose 5-phosphate in the intracellular. D-ribose-5-phosphate aldose-ketose-isomerase (EC 5.3.1.20, 5.3.1.6), encoded by rpiA [Balat_0420]. KEGG R01056.
- alpha-D-ribose 1-phosphate(2-) ⇌ D-ribose 5-phosphate in the intracellular. D-Ribose 1,5-phosphomutase (EC 5.4.2.2, 5.4.2.7), encoded by pgm [Balat_0425]. KEGG R01057.
- D-xylulose 5-phosphate(2-) ⇌ D-ribulose 5-phosphate(2-) in the intracellular. D-Ribulose-5-phosphate 3-epimerase (EC 5.1.3.1), encoded by rpe [Balat_0791]. KEGG R01529.
- CO(2) + D-ribulose 5-phosphate(2-) + NADPH ⇌ 6-phosphonatooxy-D-gluconate + NADP(+) in the intracellular. 6-phospho-D-gluconate:NADP+ 2-oxidoreductase (decarboxylating) (EC 1.1.1.-, 1.1.1.44), encoded by gndA [Balat_1041]. KEGG R01528.
- H2O + 6-O-phosphono-D-glucono-1,5-lactone ⇌ H(+) + 6-phosphonatooxy-D-gluconate in the intracellular. 6-Phospho-D-glucono-1,5-lactone lactonohydrolase (EC 3.1.1.31), encoded by pgl [Balat_1040]. KEGG R02035.
- H(+) + 6-O-phosphono-D-glucono-1,5-lactone + NADPH ⇌ NADP(+) + beta-D-glucose 6-phosphate(2-) in the intracellular. D-glucose-6-phosphate:NADP+ 1-oxidoreductase (EC 1.1.1.49), encoded by zwf [Balat_1038]. KEGG R00835, R02736.
- alpha-D-glucose 6-phosphate(2-) ⇌ beta-D-glucose 6-phosphate(2-) in the intracellular. alpha-D-Glucose 6-phosphate ketol-isomerase (EC 5.1.3.15, 5.3.1.9), encoded by pgi [Balat_0293]. KEGG R02739.
- D-xylulose 5-phosphate(2-) + D-erythrose 4-phosphate(2-) ⇌ D-glyceraldehyde 3-phosphate + beta-D-fructofuranose 6-phosphate(2-) in the intracellular. D-Fructose 6-phosphate:D-glyceraldehyde-3-phosphate glycolaldehyde transferase (EC 2.2.1.1), encoded by tkt [Balat_0842]. KEGG R01067, R01830.
- D-erythrose 4-phosphate(2-) + beta-D-fructofuranose 6-phosphate(2-) ⇌ sedoheptulose 7-phosphate(2-) + D-glyceraldehyde 3-phosphate in the intracellular. sedoheptulose-7-phosphate:D-glyceraldehyde-3-phosphate glyceronetransferase (EC 2.2.1.2), encoded by tal [Balat_0843]. KEGG R01827, R08575.
- beta-D-fructofuranose 6-phosphate(2-) ⇌ alpha-D-glucose 6-phosphate(2-) in the intracellular. alpha-D-Glucose 6-phosphate ketol-isomerase (EC 5.3.1.9), encoded by pgi [Balat_0293]. KEGG R02740.
- H(+) + 2-deoxy-D-ribofuranose 5-phosphate(2-) + ADP ⇌ ATP + Deoxyribose in the intracellular. R02750 (EC 2.7.1.15), encoded by BALAT_RS07415 [Balat_1501]. KEGG R02750.

Genes: fbaA, pgi, BALAT_RS07415, BALAT_RS03665, BALAT_RS07410, tkt, rpiA, rpe, gndA, pgl, zwf, tal, pgm

Subsystem: Pentose phosphate pathway